One subsystem of AGORA2 Acinetobacter baumannii AB TG2031, a genome-scale metabolic model of Acinetobacter baumannii AB TG2031, version 2.01: 9 reactions and 8 genes.

1. Ferrochelatase, Cytosol
   Fe2+ + Protoporphyrin -> 2 H+ + Protoheme  (cytosol)
   Genes: B777_RS0111115

2. Heme O synthase, EC 2.5.1.-
   Farnesyl diphosphate + H2O + Protoheme -> Heme O + Diphosphate  (cytosol)
   Genes: B777_RS0108195

3. glutamate-1-semialdehyde aminotransferase, EC 5.4.3.8
   L-Glutamate 1-semialdehyde <-> 5-Amino-4-oxopentanoate  (cytosol)
   Genes: B777_RS0111590

4. Porphobilinogen Synthase, EC 4.2.1.24
   2 5-Amino-4-oxopentanoate -> 2 H2O + H+ + Porphobilinogen  (cytosol)
   Genes: B777_RS0114395

5. Hydroxymethylbilane Synthase, EC 2.5.1.61, 4.3.1.8
   H2O + 4 Porphobilinogen -> Hydroxymethylbilane + 4 Ammonium  (cytosol)
   Genes: B777_RS0109450

6. Uroporphyrinogen-Iii Synthase, EC 4.2.1.75
   Hydroxymethylbilane -> H2O + Uroporphyrinogen III  (cytosol)
   Genes: B777_RS0109455

7. Uroporphyrinogen Decarboxylase (Uroporphyrinogen Iii), EC 4.1.1.37
   4 H+ + Uroporphyrinogen III -> 4 CO2 + Coproporphyrinogen III  (cytosol)
   Genes: B777_RS0112115

8. Coproporphyrinogen Oxidase (O2 Required), EC 1.3.3.3
   Coproporphyrinogen III + 2 H+ + O2 -> 2 CO2 + 2 H2O + Protoporphyrinogen IX  (cytosol)
   Genes: B777_RS0116735

9. uroporphyrinogen decarboxylase (uroporphyrinogen I), EC 4.1.1.37
   UroporphyrinogenI + 4 H+ -> 4 CO2 + Coproporphyrinogen I  (cytosol)
   Genes: B777_RS0112115

Genes: B777_RS0116735, B777_RS0111115, B777_RS0111590, B777_RS0108195, B777_RS0109450, B777_RS0114395, B777_RS0109455, B777_RS0112115

Subsystem: Heme synthesis